One subsystem of iCY1106 (Fxe/biomodels), a genome-scale metabolic model of an organism or community that the file does not name: 7 reactions and 8 genes.

1. aldehyde dehydrogenase (NAD[c] +), EC 1.2.1.3
   H2O + nad+ + 3-aminopropanal → 2 H+ + NADH + beta-alanine  (cytoplasm)
   Genes: (MA-073-414) or (MA-115-3) or (MA-090-227) or (MA-173-218)

2. glutamate decarboxylase, EC 4.1.1.15
   H+ + l-aspartate ⇌ CO2 + beta-alanine  (cytoplasm)
   Genes: MA-055-308

3. Pantoate-beta-alanine ligase, EC 6.3.2.1
   adenosine 5'-triphosphate + beta-alanine + (r)-pantoate → H+ + adenosine 5'-monophosphate + diphosphate + (r)-pantothenate  (cytoplasm)
   Genes: MA-139-388

4. aldehyde dehydrogenase (NAD[c] +), EC 1.2.1.3
   nad+ + H2O + 3-aminopropanal → NADH + 2 H+ + beta-alanine  (mitochondrion)
   Genes: (MA-173-218) or (MA-184-103)

5. aldehyde dehydrogenase (NAD[c] +), EC 1.2.1.3
   nad+ + H2O + 4-aminobutanal → NADH + 2 H+ + 4-aminobutanoate  (mitochondrion)
   Genes: (MA-173-218) or (MA-184-103)

6. Deoxyhypusine synthase, EC 1.5.99.6
   H2O [cytoplasm] + ubiquinone [mitochondrion] + spermidine [cytoplasm] → ubiquinol [mitochondrion] + 4-aminobutanal [cytoplasm] + trimethylenediamine [cytoplasm]
   Genes: MA-067-1

7. aldehyde dehydrogenase (NAD[c] +), EC 1.2.1.3
   H2O + nad+ + 4-aminobutanal → 2 H+ + NADH + 4-aminobutanoate  (cytoplasm)
   Genes: (MA-073-414) or (MA-115-3) or (MA-090-227) or (MA-173-218)

Subsystem: Metabolism of Other Amino Acids:beta-Alanine metabolism